Cardiolipin Biosynthesis CL(i-13:0/i-13:0/16:0/i-18:0) (SMP0382510)

Organism: Homo sapiens
Category: Metabolic

Summary:
Cardiolipin (CL) is an important component of the inner mitochondrial membrane where it constitutes about 20% of the total lipid composition. It is essential for the optimal function of numerous enzymes that are involved in mitochondrial energy metabolism (Wikipedia). Cardiolipin biosynthesis occurs mainly in the mitochondria, but there also exists an alternative synthesis route for CDP-diacylglycerol that takes place in the endoplasmic reticulum. This second route may supplement this pathway. All membrane-localized enzymes are coloured dark green in the image. First, dihydroxyacetone phosphate (or glycerone phosphate) from glycolysis is used by the cytosolic enzyme glycerol-3-phosphate dehydrogenase [NAD(+)] to synthesize sn-glycerol 3-phosphate. Second, the mitochondrial outer membrane enzyme glycerol-3-phosphate acyltransferase esterifies an acyl-group to the sn-1 position of sn-glycerol 3-phosphate to form 1-acyl-sn-glycerol 3-phosphate (lysophosphatidic acid or LPA). Third, the enzyme 1-acyl-sn-glycerol-3-phosphate acyltransferase converts LPA into phosphatidic acid (PA or 1,2-diacyl-sn-glycerol 3-phosphate) by esterifying an acyl-group to the sn-2 position of the glycerol backbone. PA is then transferred to the inner mitochondrial membrane to continue cardiolipin synthesis. Fourth, magnesium-dependent phosphatidate cytidylyltransferase catalyzes the conversion of PA into CDP-diacylglycerol. Fifth, CDP-diacylglycerol--glycerol-3-phosphate 3-phosphatidyltransferase synthesizes phosphatidylglycerophosphate (PGP). Sixth, phosphatidylglycerophosphatase and protein-tyrosine phosphatase dephosphorylates PGP to form phosphatidylglycerol (PG). Last, cardiolipin synthase catalyzes the synthesis of cardiolipin by transferring a phosphatidyl group from a second CDP-diacylglycerol to PG. It requires a divalent metal cation cofactor.

Reactions among these elements:
1. Dihydroxyacetone phosphate + NADH => Glycerol 3-phosphate + NAD; catalysed by Glycerol-3-phosphate dehydrogenase [NAD(+)], cytoplasmic (GPD1)
2. Isotridecanoyl-CoA + Glycerol 3-phosphate => Coenzyme A + LysoPA(i-13:0/0:0); catalysed by Glycerol-3-phosphate acyltransferase (GPAM)
3. LysoPA(i-13:0/0:0) + Isotridecanoyl-CoA => PA(i-13:0/i-13:0) + Coenzyme A; catalysed by 1-Acyl-sn-glycerol-3-phosphate acyltransferase epsilon (AGPAT5)
4. Cytidine triphosphate + PA(i-13:0/i-13:0) => Pyrophosphate + CDP-DG(i-13:0/i-13:0); catalysed by Phosphatidate cytidylyltransferase 2 (CDS2)
5. CDP-DG(i-13:0/i-13:0) + Glycerol 3-phosphate => PGP(i-13:0/i-13:0) + Cytidine monophosphate; catalysed by CDP-diacylglycerol--glycerol-3-phosphate 3-phosphatidyltransferase, mitochondrial (PGS1)

Proteins:
Glycerol-3-phosphate dehydrogenase [NAD(+)], cytoplasmic (GPD1, P21695); 1-Acyl-sn-glycerol-3-phosphate acyltransferase epsilon (AGPAT5, Q9NUQ2); Phosphatidate cytidylyltransferase 2 (CDS2, O95674); CDP-diacylglycerol--glycerol-3-phosphate 3-phosphatidyltransferase, mitochondrial (PGS1, Q32NB8); Phosphatidylglycerophosphatase and protein-tyrosine phosphatase 1 (PTPMT1, Q8WUK0); Cardiolipin synthase (CRLS1, Q9UJA2); Glycerol-3-phosphate acyltransferase

Genes in the diagram:
GPAM

Metabolites:
CDP-DG(i-13:0/i-13:0); Coenzyme A; Cytidine monophosphate; Cytidine triphosphate; Dihydroxyacetone phosphate; Glycerol 3-phosphate; Hydrogen Ion; Isotridecanoyl-CoA; LysoPA(i-13:0/0:0); NAD; NADH; PA(i-13:0/i-13:0); PG(16:0/16:0); PGP(i-13:0/i-13:0); Phosphate; Pyrophosphate; Water

References:
PMID 16678169, PMID 21173190, PMID 22409430, PMID 16460752, PMID 24549054, PMID 7772607, PMID 14702039, PMID 17974005